# Protein processing in endoplasmic reticulum - Heyndrickxia coagulans DSM 1 = ATCC 7050
KEGG pathway bcoa04141
Organism: Heyndrickxia coagulans DSM 1 = ATCC 7050 (Prokaryotes > Bacteria > Bacilli > Heyndrickxia)
Genes are placed on KEGG's reference pathway by orthology. The organism may not use every step.
Class: Genetic Information Processing > Folding, sorting and degradation

[Genes]
* BF29_1781: hsp90 family protein [K04079]
* BF29_566: hsp20/alpha crystallin family protein [K13993]
* BF29_827: hsp20/alpha crystallin family protein [K13993]
